modelKMX_Amylase (edkerk/pcSecYeastSpecies): Reactions with no subsystem (part 90 of 106)
Organism: an organism or community that the file does not name
17128 reactions and 738 genes.

15674. r_KLMA_80165_peptide_translation
   781 ATP + 1562 H2O + 781 GTP + 23 Val-tRNA(Val) + 31 Ile-tRNA(Ile) + 46 Leu-tRNA(Leu) + Trp-tRNA(Trp) + 6 Met-tRNA(Met) + 6 Cys-tRNA(Cys) + 4 His-tRNA(His) + 16 Tyr-tRNA(Tyr) + 22 Ala-tRNA(Ala) + 23 Asn-tRNA(Asn) + 12 Gln-tRNA(Gln) + 21 Gly-tRNA(Gly) + 27 Lys-tRNA(Lys) + 11 Phe-tRNA(Phe) + 19 Pro-tRNA(Pro) + 23 Ser-tRNA(Ser) + 25 Thr-tRNA(Thr) + 25 Asp-tRNA(Asp) + 19 s_0428 + 30 s_0748 -> 1562 H+ + 781 ADP + 1562 phosphate + 781 GDP + 23 tRNA(Val), cytoplasmic + 31 tRNA(Ile), cytoplasmic + 46 tRNA(Leu), cytoplasmic + tRNA(Trp), cytoplasmic + 6 tRNA(Met), cytoplasmic + 6 tRNA(Cys), cytoplasmic + 4 tRNA(His), cytoplasmic + 16 tRNA(Tyr), cytoplasmic + 22 tRNA(Ala), cytoplasmic + 23 tRNA(Asn), cytoplasmic + 12 tRNA(Gln), cytoplasmic + 21 tRNA(Gly), cytoplasmic + 27 tRNA(Lys), cytoplasmic + 11 tRNA(Phe), cytoplasmic + 19 tRNA(Pro), cytoplasmic + 23 tRNA(Ser), cytoplasmic + 25 tRNA(Thr), cytoplasmic + 25 tRNA(Asp), cytoplasmic + KLMA 80165 peptide + 19 s_1583 + 30 s_1591  (cytoplasm)

15675. r_KLMA_80174_peptide_translation
   1099 ATP + 2198 H2O + 1099 GTP + 39 Val-tRNA(Val) + 44 Ile-tRNA(Ile) + 55 Leu-tRNA(Leu) + 8 Trp-tRNA(Trp) + 20 Met-tRNA(Met) + 12 Cys-tRNA(Cys) + His-tRNA(His) + 24 Tyr-tRNA(Tyr) + 44 Ala-tRNA(Ala) + 17 Asn-tRNA(Asn) + 15 Gln-tRNA(Gln) + 45 Gly-tRNA(Gly) + 30 Lys-tRNA(Lys) + 34 Phe-tRNA(Phe) + 19 Pro-tRNA(Pro) + 48 Ser-tRNA(Ser) + 31 Thr-tRNA(Thr) + 22 Asp-tRNA(Asp) + 21 s_0428 + 20 s_0748 -> 2198 H+ + 1099 ADP + 2198 phosphate + 1099 GDP + 39 tRNA(Val), cytoplasmic + 44 tRNA(Ile), cytoplasmic + 55 tRNA(Leu), cytoplasmic + 8 tRNA(Trp), cytoplasmic + 20 tRNA(Met), cytoplasmic + 12 tRNA(Cys), cytoplasmic + tRNA(His), cytoplasmic + 24 tRNA(Tyr), cytoplasmic + 44 tRNA(Ala), cytoplasmic + 17 tRNA(Asn), cytoplasmic + 15 tRNA(Gln), cytoplasmic + 45 tRNA(Gly), cytoplasmic + 30 tRNA(Lys), cytoplasmic + 34 tRNA(Phe), cytoplasmic + 19 tRNA(Pro), cytoplasmic + 48 tRNA(Ser), cytoplasmic + 31 tRNA(Thr), cytoplasmic + 22 tRNA(Asp), cytoplasmic + KLMA 80174 peptide + 21 s_1583 + 20 s_1591  (cytoplasm)

15676. r_KLMA_80178_peptide_translation
   1113 ATP + 2226 H2O + 1113 GTP + 19 Val-tRNA(Val) + 34 Ile-tRNA(Ile) + 49 Leu-tRNA(Leu) + 12 Trp-tRNA(Trp) + 15 Met-tRNA(Met) + 3 Cys-tRNA(Cys) + 13 His-tRNA(His) + 28 Tyr-tRNA(Tyr) + 32 Ala-tRNA(Ala) + 22 Asn-tRNA(Asn) + 15 Gln-tRNA(Gln) + 48 Gly-tRNA(Gly) + 41 Lys-tRNA(Lys) + 29 Phe-tRNA(Phe) + 35 Pro-tRNA(Pro) + 25 Ser-tRNA(Ser) + 36 Thr-tRNA(Thr) + 39 Asp-tRNA(Asp) + 19 s_0428 + 42 s_0748 -> 2226 H+ + 1113 ADP + 2226 phosphate + 1113 GDP + 19 tRNA(Val), cytoplasmic + 34 tRNA(Ile), cytoplasmic + 49 tRNA(Leu), cytoplasmic + 12 tRNA(Trp), cytoplasmic + 15 tRNA(Met), cytoplasmic + 3 tRNA(Cys), cytoplasmic + 13 tRNA(His), cytoplasmic + 28 tRNA(Tyr), cytoplasmic + 32 tRNA(Ala), cytoplasmic + 22 tRNA(Asn), cytoplasmic + 15 tRNA(Gln), cytoplasmic + 48 tRNA(Gly), cytoplasmic + 41 tRNA(Lys), cytoplasmic + 29 tRNA(Phe), cytoplasmic + 35 tRNA(Pro), cytoplasmic + 25 tRNA(Ser), cytoplasmic + 36 tRNA(Thr), cytoplasmic + 39 tRNA(Asp), cytoplasmic + KLMA 80178 peptide + 19 s_1583 + 42 s_1591  (cytoplasm)

15677. r_KLMA_80179_peptide_translation
   1029 ATP + 2058 H2O + 1029 GTP + 38 Val-tRNA(Val) + 42 Ile-tRNA(Ile) + 54 Leu-tRNA(Leu) + 6 Trp-tRNA(Trp) + 14 Met-tRNA(Met) + 15 Cys-tRNA(Cys) + 4 His-tRNA(His) + 22 Tyr-tRNA(Tyr) + 25 Ala-tRNA(Ala) + 18 Asn-tRNA(Asn) + 7 Gln-tRNA(Gln) + 44 Gly-tRNA(Gly) + 28 Lys-tRNA(Lys) + 39 Phe-tRNA(Phe) + 16 Pro-tRNA(Pro) + 55 Ser-tRNA(Ser) + 33 Thr-tRNA(Thr) + 19 Asp-tRNA(Asp) + 14 s_0428 + 21 s_0748 -> 2058 H+ + 1029 ADP + 2058 phosphate + 1029 GDP + 38 tRNA(Val), cytoplasmic + 42 tRNA(Ile), cytoplasmic + 54 tRNA(Leu), cytoplasmic + 6 tRNA(Trp), cytoplasmic + 14 tRNA(Met), cytoplasmic + 15 tRNA(Cys), cytoplasmic + 4 tRNA(His), cytoplasmic + 22 tRNA(Tyr), cytoplasmic + 25 tRNA(Ala), cytoplasmic + 18 tRNA(Asn), cytoplasmic + 7 tRNA(Gln), cytoplasmic + 44 tRNA(Gly), cytoplasmic + 28 tRNA(Lys), cytoplasmic + 39 tRNA(Phe), cytoplasmic + 16 tRNA(Pro), cytoplasmic + 55 tRNA(Ser), cytoplasmic + 33 tRNA(Thr), cytoplasmic + 19 tRNA(Asp), cytoplasmic + KLMA 80179 peptide + 14 s_1583 + 21 s_1591  (cytoplasm)

15678. r_KLMA_80180_peptide_translation
   1113 ATP + 2226 H2O + 1113 GTP + 19 Val-tRNA(Val) + 34 Ile-tRNA(Ile) + 49 Leu-tRNA(Leu) + 12 Trp-tRNA(Trp) + 15 Met-tRNA(Met) + 3 Cys-tRNA(Cys) + 13 His-tRNA(His) + 28 Tyr-tRNA(Tyr) + 32 Ala-tRNA(Ala) + 22 Asn-tRNA(Asn) + 15 Gln-tRNA(Gln) + 48 Gly-tRNA(Gly) + 41 Lys-tRNA(Lys) + 29 Phe-tRNA(Phe) + 35 Pro-tRNA(Pro) + 25 Ser-tRNA(Ser) + 36 Thr-tRNA(Thr) + 39 Asp-tRNA(Asp) + 19 s_0428 + 42 s_0748 -> 2226 H+ + 1113 ADP + 2226 phosphate + 1113 GDP + 19 tRNA(Val), cytoplasmic + 34 tRNA(Ile), cytoplasmic + 49 tRNA(Leu), cytoplasmic + 12 tRNA(Trp), cytoplasmic + 15 tRNA(Met), cytoplasmic + 3 tRNA(Cys), cytoplasmic + 13 tRNA(His), cytoplasmic + 28 tRNA(Tyr), cytoplasmic + 32 tRNA(Ala), cytoplasmic + 22 tRNA(Asn), cytoplasmic + 15 tRNA(Gln), cytoplasmic + 48 tRNA(Gly), cytoplasmic + 41 tRNA(Lys), cytoplasmic + 29 tRNA(Phe), cytoplasmic + 35 tRNA(Pro), cytoplasmic + 25 tRNA(Ser), cytoplasmic + 36 tRNA(Thr), cytoplasmic + 39 tRNA(Asp), cytoplasmic + KLMA 80180 peptide + 19 s_1583 + 42 s_1591  (cytoplasm)

15679. r_KLMA_80185_peptide_translation
   627 ATP + 1254 H2O + 627 GTP + 18 Val-tRNA(Val) + 12 Ile-tRNA(Ile) + 22 Leu-tRNA(Leu) + 10 Trp-tRNA(Trp) + 6 Met-tRNA(Met) + 4 Cys-tRNA(Cys) + 2 His-tRNA(His) + 12 Tyr-tRNA(Tyr) + 34 Ala-tRNA(Ala) + 17 Asn-tRNA(Asn) + 11 Gln-tRNA(Gln) + 23 Gly-tRNA(Gly) + 17 Lys-tRNA(Lys) + 16 Phe-tRNA(Phe) + 7 Pro-tRNA(Pro) + 32 Ser-tRNA(Ser) + 22 Thr-tRNA(Thr) + 28 Asp-tRNA(Asp) + 5 s_0428 + 15 s_0748 -> 1254 H+ + 627 ADP + 1254 phosphate + 627 GDP + 18 tRNA(Val), cytoplasmic + 12 tRNA(Ile), cytoplasmic + 22 tRNA(Leu), cytoplasmic + 10 tRNA(Trp), cytoplasmic + 6 tRNA(Met), cytoplasmic + 4 tRNA(Cys), cytoplasmic + 2 tRNA(His), cytoplasmic + 12 tRNA(Tyr), cytoplasmic + 34 tRNA(Ala), cytoplasmic + 17 tRNA(Asn), cytoplasmic + 11 tRNA(Gln), cytoplasmic + 23 tRNA(Gly), cytoplasmic + 17 tRNA(Lys), cytoplasmic + 16 tRNA(Phe), cytoplasmic + 7 tRNA(Pro), cytoplasmic + 32 tRNA(Ser), cytoplasmic + 22 tRNA(Thr), cytoplasmic + 28 tRNA(Asp), cytoplasmic + KLMA 80185 peptide + 5 s_1583 + 15 s_1591  (cytoplasm)

15680. r_KLMA_80197_peptide_translation
   3553 ATP + 7106 H2O + 3553 GTP + 85 Val-tRNA(Val) + 158 Ile-tRNA(Ile) + 189 Leu-tRNA(Leu) + 35 Trp-tRNA(Trp) + 36 Met-tRNA(Met) + 31 Cys-tRNA(Cys) + 35 His-tRNA(His) + 77 Tyr-tRNA(Tyr) + 82 Ala-tRNA(Ala) + 79 Asn-tRNA(Asn) + 69 Gln-tRNA(Gln) + 86 Gly-tRNA(Gly) + 92 Lys-tRNA(Lys) + 138 Phe-tRNA(Phe) + 75 Pro-tRNA(Pro) + 151 Ser-tRNA(Ser) + 103 Thr-tRNA(Thr) + 74 Asp-tRNA(Asp) + 89 s_0428 + 92 s_0748 -> 7106 H+ + 3553 ADP + 7106 phosphate + 3553 GDP + 85 tRNA(Val), cytoplasmic + 158 tRNA(Ile), cytoplasmic + 189 tRNA(Leu), cytoplasmic + 35 tRNA(Trp), cytoplasmic + 36 tRNA(Met), cytoplasmic + 31 tRNA(Cys), cytoplasmic + 35 tRNA(His), cytoplasmic + 77 tRNA(Tyr), cytoplasmic + 82 tRNA(Ala), cytoplasmic + 79 tRNA(Asn), cytoplasmic + 69 tRNA(Gln), cytoplasmic + 86 tRNA(Gly), cytoplasmic + 92 tRNA(Lys), cytoplasmic + 138 tRNA(Phe), cytoplasmic + 75 tRNA(Pro), cytoplasmic + 151 tRNA(Ser), cytoplasmic + 103 tRNA(Thr), cytoplasmic + 74 tRNA(Asp), cytoplasmic + KLMA 80197 peptide + 89 s_1583 + 92 s_1591  (cytoplasm)

15681. r_KLMA_80200_peptide_translation
   1113 ATP + 2226 H2O + 1113 GTP + 19 Val-tRNA(Val) + 34 Ile-tRNA(Ile) + 49 Leu-tRNA(Leu) + 12 Trp-tRNA(Trp) + 15 Met-tRNA(Met) + 3 Cys-tRNA(Cys) + 13 His-tRNA(His) + 28 Tyr-tRNA(Tyr) + 32 Ala-tRNA(Ala) + 22 Asn-tRNA(Asn) + 15 Gln-tRNA(Gln) + 48 Gly-tRNA(Gly) + 41 Lys-tRNA(Lys) + 29 Phe-tRNA(Phe) + 35 Pro-tRNA(Pro) + 25 Ser-tRNA(Ser) + 36 Thr-tRNA(Thr) + 39 Asp-tRNA(Asp) + 19 s_0428 + 42 s_0748 -> 2226 H+ + 1113 ADP + 2226 phosphate + 1113 GDP + 19 tRNA(Val), cytoplasmic + 34 tRNA(Ile), cytoplasmic + 49 tRNA(Leu), cytoplasmic + 12 tRNA(Trp), cytoplasmic + 15 tRNA(Met), cytoplasmic + 3 tRNA(Cys), cytoplasmic + 13 tRNA(His), cytoplasmic + 28 tRNA(Tyr), cytoplasmic + 32 tRNA(Ala), cytoplasmic + 22 tRNA(Asn), cytoplasmic + 15 tRNA(Gln), cytoplasmic + 48 tRNA(Gly), cytoplasmic + 41 tRNA(Lys), cytoplasmic + 29 tRNA(Phe), cytoplasmic + 35 tRNA(Pro), cytoplasmic + 25 tRNA(Ser), cytoplasmic + 36 tRNA(Thr), cytoplasmic + 39 tRNA(Asp), cytoplasmic + KLMA 80200 peptide + 19 s_1583 + 42 s_1591  (cytoplasm)

15682. r_KLMA_80204_peptide_translation
   693 ATP + 1386 H2O + 693 GTP + 32 Val-tRNA(Val) + 24 Ile-tRNA(Ile) + 36 Leu-tRNA(Leu) + 5 Trp-tRNA(Trp) + 7 Met-tRNA(Met) + 6 Cys-tRNA(Cys) + 3 His-tRNA(His) + 11 Tyr-tRNA(Tyr) + 22 Ala-tRNA(Ala) + 18 Asn-tRNA(Asn) + 10 Gln-tRNA(Gln) + 24 Gly-tRNA(Gly) + 26 Lys-tRNA(Lys) + 31 Phe-tRNA(Phe) + 10 Pro-tRNA(Pro) + 33 Ser-tRNA(Ser) + 18 Thr-tRNA(Thr) + 9 Asp-tRNA(Asp) + 7 s_0428 + 14 s_0748 -> 1386 H+ + 693 ADP + 1386 phosphate + 693 GDP + 32 tRNA(Val), cytoplasmic + 24 tRNA(Ile), cytoplasmic + 36 tRNA(Leu), cytoplasmic + 5 tRNA(Trp), cytoplasmic + 7 tRNA(Met), cytoplasmic + 6 tRNA(Cys), cytoplasmic + 3 tRNA(His), cytoplasmic + 11 tRNA(Tyr), cytoplasmic + 22 tRNA(Ala), cytoplasmic + 18 tRNA(Asn), cytoplasmic + 10 tRNA(Gln), cytoplasmic + 24 tRNA(Gly), cytoplasmic + 26 tRNA(Lys), cytoplasmic + 31 tRNA(Phe), cytoplasmic + 10 tRNA(Pro), cytoplasmic + 33 tRNA(Ser), cytoplasmic + 18 tRNA(Thr), cytoplasmic + 9 tRNA(Asp), cytoplasmic + KLMA 80204 peptide + 7 s_1583 + 14 s_1591  (cytoplasm)

15683. r_KLMA_80208_peptide_translation
   1113 ATP + 2226 H2O + 1113 GTP + 19 Val-tRNA(Val) + 34 Ile-tRNA(Ile) + 49 Leu-tRNA(Leu) + 12 Trp-tRNA(Trp) + 15 Met-tRNA(Met) + 3 Cys-tRNA(Cys) + 13 His-tRNA(His) + 28 Tyr-tRNA(Tyr) + 32 Ala-tRNA(Ala) + 22 Asn-tRNA(Asn) + 15 Gln-tRNA(Gln) + 48 Gly-tRNA(Gly) + 41 Lys-tRNA(Lys) + 29 Phe-tRNA(Phe) + 35 Pro-tRNA(Pro) + 25 Ser-tRNA(Ser) + 36 Thr-tRNA(Thr) + 39 Asp-tRNA(Asp) + 19 s_0428 + 42 s_0748 -> 2226 H+ + 1113 ADP + 2226 phosphate + 1113 GDP + 19 tRNA(Val), cytoplasmic + 34 tRNA(Ile), cytoplasmic + 49 tRNA(Leu), cytoplasmic + 12 tRNA(Trp), cytoplasmic + 15 tRNA(Met), cytoplasmic + 3 tRNA(Cys), cytoplasmic + 13 tRNA(His), cytoplasmic + 28 tRNA(Tyr), cytoplasmic + 32 tRNA(Ala), cytoplasmic + 22 tRNA(Asn), cytoplasmic + 15 tRNA(Gln), cytoplasmic + 48 tRNA(Gly), cytoplasmic + 41 tRNA(Lys), cytoplasmic + 29 tRNA(Phe), cytoplasmic + 35 tRNA(Pro), cytoplasmic + 25 tRNA(Ser), cytoplasmic + 36 tRNA(Thr), cytoplasmic + 39 tRNA(Asp), cytoplasmic + KLMA 80208 peptide + 19 s_1583 + 42 s_1591  (cytoplasm)

15684. r_KLMA_80221_peptide_translation
   547 ATP + 1094 H2O + 547 GTP + 29 Val-tRNA(Val) + 16 Ile-tRNA(Ile) + 25 Leu-tRNA(Leu) + Trp-tRNA(Trp) + 4 Met-tRNA(Met) + 5 Cys-tRNA(Cys) + 7 His-tRNA(His) + 7 Tyr-tRNA(Tyr) + 20 Ala-tRNA(Ala) + 9 Asn-tRNA(Asn) + 11 Gln-tRNA(Gln) + 20 Gly-tRNA(Gly) + 19 Lys-tRNA(Lys) + 12 Phe-tRNA(Phe) + 13 Pro-tRNA(Pro) + 21 Ser-tRNA(Ser) + 9 Thr-tRNA(Thr) + 18 Asp-tRNA(Asp) + 13 s_0428 + 14 s_0748 -> 1094 H+ + 547 ADP + 1094 phosphate + 547 GDP + 29 tRNA(Val), cytoplasmic + 16 tRNA(Ile), cytoplasmic + 25 tRNA(Leu), cytoplasmic + tRNA(Trp), cytoplasmic + 4 tRNA(Met), cytoplasmic + 5 tRNA(Cys), cytoplasmic + 7 tRNA(His), cytoplasmic + 7 tRNA(Tyr), cytoplasmic + 20 tRNA(Ala), cytoplasmic + 9 tRNA(Asn), cytoplasmic + 11 tRNA(Gln), cytoplasmic + 20 tRNA(Gly), cytoplasmic + 19 tRNA(Lys), cytoplasmic + 12 tRNA(Phe), cytoplasmic + 13 tRNA(Pro), cytoplasmic + 21 tRNA(Ser), cytoplasmic + 9 tRNA(Thr), cytoplasmic + 18 tRNA(Asp), cytoplasmic + KLMA 80221 peptide + 13 s_1583 + 14 s_1591  (cytoplasm)

15685. r_KLMA_80225_peptide_translation
   1113 ATP + 2226 H2O + 1113 GTP + 19 Val-tRNA(Val) + 34 Ile-tRNA(Ile) + 49 Leu-tRNA(Leu) + 12 Trp-tRNA(Trp) + 15 Met-tRNA(Met) + 3 Cys-tRNA(Cys) + 13 His-tRNA(His) + 28 Tyr-tRNA(Tyr) + 32 Ala-tRNA(Ala) + 22 Asn-tRNA(Asn) + 15 Gln-tRNA(Gln) + 48 Gly-tRNA(Gly) + 41 Lys-tRNA(Lys) + 29 Phe-tRNA(Phe) + 35 Pro-tRNA(Pro) + 25 Ser-tRNA(Ser) + 36 Thr-tRNA(Thr) + 39 Asp-tRNA(Asp) + 19 s_0428 + 42 s_0748 -> 2226 H+ + 1113 ADP + 2226 phosphate + 1113 GDP + 19 tRNA(Val), cytoplasmic + 34 tRNA(Ile), cytoplasmic + 49 tRNA(Leu), cytoplasmic + 12 tRNA(Trp), cytoplasmic + 15 tRNA(Met), cytoplasmic + 3 tRNA(Cys), cytoplasmic + 13 tRNA(His), cytoplasmic + 28 tRNA(Tyr), cytoplasmic + 32 tRNA(Ala), cytoplasmic + 22 tRNA(Asn), cytoplasmic + 15 tRNA(Gln), cytoplasmic + 48 tRNA(Gly), cytoplasmic + 41 tRNA(Lys), cytoplasmic + 29 tRNA(Phe), cytoplasmic + 35 tRNA(Pro), cytoplasmic + 25 tRNA(Ser), cytoplasmic + 36 tRNA(Thr), cytoplasmic + 39 tRNA(Asp), cytoplasmic + KLMA 80225 peptide + 19 s_1583 + 42 s_1591  (cytoplasm)

15686. r_KLMA_80229_peptide_translation
   251 ATP + 502 H2O + 251 GTP + 13 Val-tRNA(Val) + 8 Ile-tRNA(Ile) + 20 Leu-tRNA(Leu) + 2 Met-tRNA(Met) + Cys-tRNA(Cys) + 2 His-tRNA(His) + 2 Tyr-tRNA(Tyr) + 8 Ala-tRNA(Ala) + 8 Asn-tRNA(Asn) + 7 Gln-tRNA(Gln) + 6 Gly-tRNA(Gly) + 7 Lys-tRNA(Lys) + 15 Phe-tRNA(Phe) + 3 Pro-tRNA(Pro) + 12 Ser-tRNA(Ser) + 4 Thr-tRNA(Thr) + 2 Asp-tRNA(Asp) + 3 s_0428 + 2 s_0748 -> 502 H+ + 251 ADP + 502 phosphate + 251 GDP + 13 tRNA(Val), cytoplasmic + 8 tRNA(Ile), cytoplasmic + 20 tRNA(Leu), cytoplasmic + 2 tRNA(Met), cytoplasmic + tRNA(Cys), cytoplasmic + 2 tRNA(His), cytoplasmic + 2 tRNA(Tyr), cytoplasmic + 8 tRNA(Ala), cytoplasmic + 8 tRNA(Asn), cytoplasmic + 7 tRNA(Gln), cytoplasmic + 6 tRNA(Gly), cytoplasmic + 7 tRNA(Lys), cytoplasmic + 15 tRNA(Phe), cytoplasmic + 3 tRNA(Pro), cytoplasmic + 12 tRNA(Ser), cytoplasmic + 4 tRNA(Thr), cytoplasmic + 2 tRNA(Asp), cytoplasmic + KLMA 80229 peptide + 3 s_1583 + 2 s_1591  (cytoplasm)

15687. r_KLMA_80233_peptide_translation
   1451 ATP + 2902 H2O + 1451 GTP + 45 Val-tRNA(Val) + 57 Ile-tRNA(Ile) + 77 Leu-tRNA(Leu) + 5 Trp-tRNA(Trp) + 21 Met-tRNA(Met) + 5 Cys-tRNA(Cys) + 10 His-tRNA(His) + 27 Tyr-tRNA(Tyr) + 40 Ala-tRNA(Ala) + 41 Asn-tRNA(Asn) + 17 Gln-tRNA(Gln) + 48 Gly-tRNA(Gly) + 45 Lys-tRNA(Lys) + 57 Phe-tRNA(Phe) + 36 Pro-tRNA(Pro) + 75 Ser-tRNA(Ser) + 37 Thr-tRNA(Thr) + 31 Asp-tRNA(Asp) + 25 s_0428 + 26 s_0748 -> 2902 H+ + 1451 ADP + 2902 phosphate + 1451 GDP + 45 tRNA(Val), cytoplasmic + 57 tRNA(Ile), cytoplasmic + 77 tRNA(Leu), cytoplasmic + 5 tRNA(Trp), cytoplasmic + 21 tRNA(Met), cytoplasmic + 5 tRNA(Cys), cytoplasmic + 10 tRNA(His), cytoplasmic + 27 tRNA(Tyr), cytoplasmic + 40 tRNA(Ala), cytoplasmic + 41 tRNA(Asn), cytoplasmic + 17 tRNA(Gln), cytoplasmic + 48 tRNA(Gly), cytoplasmic + 45 tRNA(Lys), cytoplasmic + 57 tRNA(Phe), cytoplasmic + 36 tRNA(Pro), cytoplasmic + 75 tRNA(Ser), cytoplasmic + 37 tRNA(Thr), cytoplasmic + 31 tRNA(Asp), cytoplasmic + KLMA 80233 peptide + 25 s_1583 + 26 s_1591  (cytoplasm)

15688. r_KLMA_80235_peptide_translation
   525 ATP + 1050 H2O + 525 GTP + 15 Val-tRNA(Val) + 24 Ile-tRNA(Ile) + 23 Leu-tRNA(Leu) + 5 Met-tRNA(Met) + Cys-tRNA(Cys) + 9 His-tRNA(His) + 5 Tyr-tRNA(Tyr) + 14 Ala-tRNA(Ala) + 18 Asn-tRNA(Asn) + 25 Gln-tRNA(Gln) + 7 Gly-tRNA(Gly) + 16 Lys-tRNA(Lys) + 5 Phe-tRNA(Phe) + 5 Pro-tRNA(Pro) + 19 Ser-tRNA(Ser) + 17 Thr-tRNA(Thr) + 14 Asp-tRNA(Asp) + 13 s_0428 + 27 s_0748 -> 1050 H+ + 525 ADP + 1050 phosphate + 525 GDP + 15 tRNA(Val), cytoplasmic + 24 tRNA(Ile), cytoplasmic + 23 tRNA(Leu), cytoplasmic + 5 tRNA(Met), cytoplasmic + tRNA(Cys), cytoplasmic + 9 tRNA(His), cytoplasmic + 5 tRNA(Tyr), cytoplasmic + 14 tRNA(Ala), cytoplasmic + 18 tRNA(Asn), cytoplasmic + 25 tRNA(Gln), cytoplasmic + 7 tRNA(Gly), cytoplasmic + 16 tRNA(Lys), cytoplasmic + 5 tRNA(Phe), cytoplasmic + 5 tRNA(Pro), cytoplasmic + 19 tRNA(Ser), cytoplasmic + 17 tRNA(Thr), cytoplasmic + 14 tRNA(Asp), cytoplasmic + KLMA 80235 peptide + 13 s_1583 + 27 s_1591  (cytoplasm)

15689. r_KLMA_80238_peptide_translation
   577 ATP + 1154 H2O + 577 GTP + 17 Val-tRNA(Val) + 10 Ile-tRNA(Ile) + 18 Leu-tRNA(Leu) + 7 Trp-tRNA(Trp) + 7 Met-tRNA(Met) + 5 Cys-tRNA(Cys) + 7 His-tRNA(His) + 9 Tyr-tRNA(Tyr) + 15 Ala-tRNA(Ala) + 15 Asn-tRNA(Asn) + 11 Gln-tRNA(Gln) + 20 Gly-tRNA(Gly) + 21 Lys-tRNA(Lys) + 14 Phe-tRNA(Phe) + 24 Pro-tRNA(Pro) + 21 Ser-tRNA(Ser) + 14 Thr-tRNA(Thr) + 25 Asp-tRNA(Asp) + 11 s_0428 + 17 s_0748 -> 1154 H+ + 577 ADP + 1154 phosphate + 577 GDP + 17 tRNA(Val), cytoplasmic + 10 tRNA(Ile), cytoplasmic + 18 tRNA(Leu), cytoplasmic + 7 tRNA(Trp), cytoplasmic + 7 tRNA(Met), cytoplasmic + 5 tRNA(Cys), cytoplasmic + 7 tRNA(His), cytoplasmic + 9 tRNA(Tyr), cytoplasmic + 15 tRNA(Ala), cytoplasmic + 15 tRNA(Asn), cytoplasmic + 11 tRNA(Gln), cytoplasmic + 20 tRNA(Gly), cytoplasmic + 21 tRNA(Lys), cytoplasmic + 14 tRNA(Phe), cytoplasmic + 24 tRNA(Pro), cytoplasmic + 21 tRNA(Ser), cytoplasmic + 14 tRNA(Thr), cytoplasmic + 25 tRNA(Asp), cytoplasmic + KLMA 80238 peptide + 11 s_1583 + 17 s_1591  (cytoplasm)

15690. r_KLMA_80273_peptide_translation
   1147 ATP + 2294 H2O + 1147 GTP + 40 Val-tRNA(Val) + 49 Ile-tRNA(Ile) + 53 Leu-tRNA(Leu) + 7 Trp-tRNA(Trp) + 19 Met-tRNA(Met) + 9 Cys-tRNA(Cys) + 9 His-tRNA(His) + 17 Tyr-tRNA(Tyr) + 45 Ala-tRNA(Ala) + 21 Asn-tRNA(Asn) + 19 Gln-tRNA(Gln) + 47 Gly-tRNA(Gly) + 27 Lys-tRNA(Lys) + 38 Phe-tRNA(Phe) + 20 Pro-tRNA(Pro) + 49 Ser-tRNA(Ser) + 40 Thr-tRNA(Thr) + 23 Asp-tRNA(Asp) + 18 s_0428 + 23 s_0748 -> 2294 H+ + 1147 ADP + 2294 phosphate + 1147 GDP + 40 tRNA(Val), cytoplasmic + 49 tRNA(Ile), cytoplasmic + 53 tRNA(Leu), cytoplasmic + 7 tRNA(Trp), cytoplasmic + 19 tRNA(Met), cytoplasmic + 9 tRNA(Cys), cytoplasmic + 9 tRNA(His), cytoplasmic + 17 tRNA(Tyr), cytoplasmic + 45 tRNA(Ala), cytoplasmic + 21 tRNA(Asn), cytoplasmic + 19 tRNA(Gln), cytoplasmic + 47 tRNA(Gly), cytoplasmic + 27 tRNA(Lys), cytoplasmic + 38 tRNA(Phe), cytoplasmic + 20 tRNA(Pro), cytoplasmic + 49 tRNA(Ser), cytoplasmic + 40 tRNA(Thr), cytoplasmic + 23 tRNA(Asp), cytoplasmic + KLMA 80273 peptide + 18 s_1583 + 23 s_1591  (cytoplasm)

15691. r_KLMA_80276_peptide_translation
   875 ATP + 1750 H2O + 875 GTP + 19 Val-tRNA(Val) + 31 Ile-tRNA(Ile) + 69 Leu-tRNA(Leu) + 11 Trp-tRNA(Trp) + 11 Met-tRNA(Met) + 10 Cys-tRNA(Cys) + 9 His-tRNA(His) + 29 Tyr-tRNA(Tyr) + 18 Ala-tRNA(Ala) + 19 Asn-tRNA(Asn) + 11 Gln-tRNA(Gln) + 31 Gly-tRNA(Gly) + 20 Lys-tRNA(Lys) + 24 Phe-tRNA(Phe) + 20 Pro-tRNA(Pro) + 30 Ser-tRNA(Ser) + 25 Thr-tRNA(Thr) + 16 Asp-tRNA(Asp) + 15 s_0428 + 19 s_0748 -> 1750 H+ + 875 ADP + 1750 phosphate + 875 GDP + 19 tRNA(Val), cytoplasmic + 31 tRNA(Ile), cytoplasmic + 69 tRNA(Leu), cytoplasmic + 11 tRNA(Trp), cytoplasmic + 11 tRNA(Met), cytoplasmic + 10 tRNA(Cys), cytoplasmic + 9 tRNA(His), cytoplasmic + 29 tRNA(Tyr), cytoplasmic + 18 tRNA(Ala), cytoplasmic + 19 tRNA(Asn), cytoplasmic + 11 tRNA(Gln), cytoplasmic + 31 tRNA(Gly), cytoplasmic + 20 tRNA(Lys), cytoplasmic + 24 tRNA(Phe), cytoplasmic + 20 tRNA(Pro), cytoplasmic + 30 tRNA(Ser), cytoplasmic + 25 tRNA(Thr), cytoplasmic + 16 tRNA(Asp), cytoplasmic + KLMA 80276 peptide + 15 s_1583 + 19 s_1591  (cytoplasm)

15692. r_KLMA_80292_peptide_translation
   1033 ATP + 2066 H2O + 1033 GTP + 45 Val-tRNA(Val) + 34 Ile-tRNA(Ile) + 53 Leu-tRNA(Leu) + 14 Trp-tRNA(Trp) + 12 Met-tRNA(Met) + 7 Cys-tRNA(Cys) + 11 His-tRNA(His) + 23 Tyr-tRNA(Tyr) + 30 Ala-tRNA(Ala) + 12 Asn-tRNA(Asn) + 20 Gln-tRNA(Gln) + 29 Gly-tRNA(Gly) + 45 Lys-tRNA(Lys) + 25 Phe-tRNA(Phe) + 24 Pro-tRNA(Pro) + 36 Ser-tRNA(Ser) + 22 Thr-tRNA(Thr) + 26 Asp-tRNA(Asp) + 22 s_0428 + 26 s_0748 -> 2066 H+ + 1033 ADP + 2066 phosphate + 1033 GDP + 45 tRNA(Val), cytoplasmic + 34 tRNA(Ile), cytoplasmic + 53 tRNA(Leu), cytoplasmic + 14 tRNA(Trp), cytoplasmic + 12 tRNA(Met), cytoplasmic + 7 tRNA(Cys), cytoplasmic + 11 tRNA(His), cytoplasmic + 23 tRNA(Tyr), cytoplasmic + 30 tRNA(Ala), cytoplasmic + 12 tRNA(Asn), cytoplasmic + 20 tRNA(Gln), cytoplasmic + 29 tRNA(Gly), cytoplasmic + 45 tRNA(Lys), cytoplasmic + 25 tRNA(Phe), cytoplasmic + 24 tRNA(Pro), cytoplasmic + 36 tRNA(Ser), cytoplasmic + 22 tRNA(Thr), cytoplasmic + 26 tRNA(Asp), cytoplasmic + KLMA 80292 peptide + 22 s_1583 + 26 s_1591  (cytoplasm)

15693. r_KLMA_80294_peptide_translation
   589 ATP + 1178 H2O + 589 GTP + 26 Val-tRNA(Val) + 19 Ile-tRNA(Ile) + 23 Leu-tRNA(Leu) + 5 Trp-tRNA(Trp) + 8 Met-tRNA(Met) + 3 Cys-tRNA(Cys) + 10 His-tRNA(His) + 12 Tyr-tRNA(Tyr) + 15 Ala-tRNA(Ala) + 7 Asn-tRNA(Asn) + 10 Gln-tRNA(Gln) + 15 Gly-tRNA(Gly) + 21 Lys-tRNA(Lys) + 12 Phe-tRNA(Phe) + 15 Pro-tRNA(Pro) + 23 Ser-tRNA(Ser) + 17 Thr-tRNA(Thr) + 20 Asp-tRNA(Asp) + 9 s_0428 + 24 s_0748 -> 1178 H+ + 589 ADP + 1178 phosphate + 589 GDP + 26 tRNA(Val), cytoplasmic + 19 tRNA(Ile), cytoplasmic + 23 tRNA(Leu), cytoplasmic + 5 tRNA(Trp), cytoplasmic + 8 tRNA(Met), cytoplasmic + 3 tRNA(Cys), cytoplasmic + 10 tRNA(His), cytoplasmic + 12 tRNA(Tyr), cytoplasmic + 15 tRNA(Ala), cytoplasmic + 7 tRNA(Asn), cytoplasmic + 10 tRNA(Gln), cytoplasmic + 15 tRNA(Gly), cytoplasmic + 21 tRNA(Lys), cytoplasmic + 12 tRNA(Phe), cytoplasmic + 15 tRNA(Pro), cytoplasmic + 23 tRNA(Ser), cytoplasmic + 17 tRNA(Thr), cytoplasmic + 20 tRNA(Asp), cytoplasmic + KLMA 80294 peptide + 9 s_1583 + 24 s_1591  (cytoplasm)

15694. r_KLMA_80296_peptide_translation
   451 ATP + 902 H2O + 451 GTP + 15 Val-tRNA(Val) + 14 Ile-tRNA(Ile) + 25 Leu-tRNA(Leu) + 2 Trp-tRNA(Trp) + 8 Met-tRNA(Met) + 3 Cys-tRNA(Cys) + His-tRNA(His) + 4 Tyr-tRNA(Tyr) + 12 Ala-tRNA(Ala) + 11 Asn-tRNA(Asn) + 7 Gln-tRNA(Gln) + 15 Gly-tRNA(Gly) + 15 Lys-tRNA(Lys) + 8 Phe-tRNA(Phe) + 12 Pro-tRNA(Pro) + 12 Ser-tRNA(Ser) + 14 Thr-tRNA(Thr) + 13 Asp-tRNA(Asp) + 13 s_0428 + 21 s_0748 -> 902 H+ + 451 ADP + 902 phosphate + 451 GDP + 15 tRNA(Val), cytoplasmic + 14 tRNA(Ile), cytoplasmic + 25 tRNA(Leu), cytoplasmic + 2 tRNA(Trp), cytoplasmic + 8 tRNA(Met), cytoplasmic + 3 tRNA(Cys), cytoplasmic + tRNA(His), cytoplasmic + 4 tRNA(Tyr), cytoplasmic + 12 tRNA(Ala), cytoplasmic + 11 tRNA(Asn), cytoplasmic + 7 tRNA(Gln), cytoplasmic + 15 tRNA(Gly), cytoplasmic + 15 tRNA(Lys), cytoplasmic + 8 tRNA(Phe), cytoplasmic + 12 tRNA(Pro), cytoplasmic + 12 tRNA(Ser), cytoplasmic + 14 tRNA(Thr), cytoplasmic + 13 tRNA(Asp), cytoplasmic + KLMA 80296 peptide + 13 s_1583 + 21 s_1591  (cytoplasm)

15695. r_KLMA_80299_peptide_translation
   2775 ATP + 5550 H2O + 2775 GTP + 108 Val-tRNA(Val) + 85 Ile-tRNA(Ile) + 142 Leu-tRNA(Leu) + 16 Trp-tRNA(Trp) + 18 Met-tRNA(Met) + 12 Cys-tRNA(Cys) + 24 His-tRNA(His) + 45 Tyr-tRNA(Tyr) + 93 Ala-tRNA(Ala) + 61 Asn-tRNA(Asn) + 47 Gln-tRNA(Gln) + 95 Gly-tRNA(Gly) + 85 Lys-tRNA(Lys) + 58 Phe-tRNA(Phe) + 70 Pro-tRNA(Pro) + 110 Ser-tRNA(Ser) + 87 Thr-tRNA(Thr) + 90 Asp-tRNA(Asp) + 61 s_0428 + 80 s_0748 -> 5550 H+ + 2775 ADP + 5550 phosphate + 2775 GDP + 108 tRNA(Val), cytoplasmic + 85 tRNA(Ile), cytoplasmic + 142 tRNA(Leu), cytoplasmic + 16 tRNA(Trp), cytoplasmic + 18 tRNA(Met), cytoplasmic + 12 tRNA(Cys), cytoplasmic + 24 tRNA(His), cytoplasmic + 45 tRNA(Tyr), cytoplasmic + 93 tRNA(Ala), cytoplasmic + 61 tRNA(Asn), cytoplasmic + 47 tRNA(Gln), cytoplasmic + 95 tRNA(Gly), cytoplasmic + 85 tRNA(Lys), cytoplasmic + 58 tRNA(Phe), cytoplasmic + 70 tRNA(Pro), cytoplasmic + 110 tRNA(Ser), cytoplasmic + 87 tRNA(Thr), cytoplasmic + 90 tRNA(Asp), cytoplasmic + KLMA 80299 peptide + 61 s_1583 + 80 s_1591  (cytoplasm)

15696. r_KLMA_80301_peptide_translation
   319 ATP + 638 H2O + 319 GTP + 11 Val-tRNA(Val) + 6 Ile-tRNA(Ile) + 9 Leu-tRNA(Leu) + Trp-tRNA(Trp) + 4 Met-tRNA(Met) + 4 Cys-tRNA(Cys) + 5 His-tRNA(His) + 6 Tyr-tRNA(Tyr) + 8 Ala-tRNA(Ala) + 7 Asn-tRNA(Asn) + 8 Gln-tRNA(Gln) + 11 Gly-tRNA(Gly) + 15 Lys-tRNA(Lys) + 12 Phe-tRNA(Phe) + 6 Pro-tRNA(Pro) + 11 Ser-tRNA(Ser) + 5 Thr-tRNA(Thr) + 9 Asp-tRNA(Asp) + 8 s_0428 + 13 s_0748 -> 638 H+ + 319 ADP + 638 phosphate + 319 GDP + 11 tRNA(Val), cytoplasmic + 6 tRNA(Ile), cytoplasmic + 9 tRNA(Leu), cytoplasmic + tRNA(Trp), cytoplasmic + 4 tRNA(Met), cytoplasmic + 4 tRNA(Cys), cytoplasmic + 5 tRNA(His), cytoplasmic + 6 tRNA(Tyr), cytoplasmic + 8 tRNA(Ala), cytoplasmic + 7 tRNA(Asn), cytoplasmic + 8 tRNA(Gln), cytoplasmic + 11 tRNA(Gly), cytoplasmic + 15 tRNA(Lys), cytoplasmic + 12 tRNA(Phe), cytoplasmic + 6 tRNA(Pro), cytoplasmic + 11 tRNA(Ser), cytoplasmic + 5 tRNA(Thr), cytoplasmic + 9 tRNA(Asp), cytoplasmic + KLMA 80301 peptide + 8 s_1583 + 13 s_1591  (cytoplasm)

15697. r_KLMA_80302_peptide_translation
   1361 ATP + 2722 H2O + 1361 GTP + 44 Val-tRNA(Val) + 35 Ile-tRNA(Ile) + 67 Leu-tRNA(Leu) + 8 Trp-tRNA(Trp) + 5 Met-tRNA(Met) + 3 Cys-tRNA(Cys) + 17 His-tRNA(His) + 25 Tyr-tRNA(Tyr) + 65 Ala-tRNA(Ala) + 32 Asn-tRNA(Asn) + 26 Gln-tRNA(Gln) + 60 Gly-tRNA(Gly) + 41 Lys-tRNA(Lys) + 31 Phe-tRNA(Phe) + 38 Pro-tRNA(Pro) + 52 Ser-tRNA(Ser) + 32 Thr-tRNA(Thr) + 35 Asp-tRNA(Asp) + 22 s_0428 + 42 s_0748 -> 2722 H+ + 1361 ADP + 2722 phosphate + 1361 GDP + 44 tRNA(Val), cytoplasmic + 35 tRNA(Ile), cytoplasmic + 67 tRNA(Leu), cytoplasmic + 8 tRNA(Trp), cytoplasmic + 5 tRNA(Met), cytoplasmic + 3 tRNA(Cys), cytoplasmic + 17 tRNA(His), cytoplasmic + 25 tRNA(Tyr), cytoplasmic + 65 tRNA(Ala), cytoplasmic + 32 tRNA(Asn), cytoplasmic + 26 tRNA(Gln), cytoplasmic + 60 tRNA(Gly), cytoplasmic + 41 tRNA(Lys), cytoplasmic + 31 tRNA(Phe), cytoplasmic + 38 tRNA(Pro), cytoplasmic + 52 tRNA(Ser), cytoplasmic + 32 tRNA(Thr), cytoplasmic + 35 tRNA(Asp), cytoplasmic + KLMA 80302 peptide + 22 s_1583 + 42 s_1591  (cytoplasm)

15698. r_KLMA_80306_peptide_translation
   705 ATP + 1410 H2O + 705 GTP + 36 Val-tRNA(Val) + 22 Ile-tRNA(Ile) + 23 Leu-tRNA(Leu) + 5 Trp-tRNA(Trp) + 8 Met-tRNA(Met) + 6 Cys-tRNA(Cys) + 6 His-tRNA(His) + 13 Tyr-tRNA(Tyr) + 38 Ala-tRNA(Ala) + 11 Asn-tRNA(Asn) + 9 Gln-tRNA(Gln) + 43 Gly-tRNA(Gly) + 30 Lys-tRNA(Lys) + 8 Phe-tRNA(Phe) + 15 Pro-tRNA(Pro) + 19 Ser-tRNA(Ser) + 15 Thr-tRNA(Thr) + 15 Asp-tRNA(Asp) + 6 s_0428 + 24 s_0748 -> 1410 H+ + 705 ADP + 1410 phosphate + 705 GDP + 36 tRNA(Val), cytoplasmic + 22 tRNA(Ile), cytoplasmic + 23 tRNA(Leu), cytoplasmic + 5 tRNA(Trp), cytoplasmic + 8 tRNA(Met), cytoplasmic + 6 tRNA(Cys), cytoplasmic + 6 tRNA(His), cytoplasmic + 13 tRNA(Tyr), cytoplasmic + 38 tRNA(Ala), cytoplasmic + 11 tRNA(Asn), cytoplasmic + 9 tRNA(Gln), cytoplasmic + 43 tRNA(Gly), cytoplasmic + 30 tRNA(Lys), cytoplasmic + 8 tRNA(Phe), cytoplasmic + 15 tRNA(Pro), cytoplasmic + 19 tRNA(Ser), cytoplasmic + 15 tRNA(Thr), cytoplasmic + 15 tRNA(Asp), cytoplasmic + KLMA 80306 peptide + 6 s_1583 + 24 s_1591  (cytoplasm)

15699. r_KLMA_80312_peptide_translation
   1335 ATP + 2670 H2O + 1335 GTP + 51 Val-tRNA(Val) + 36 Ile-tRNA(Ile) + 53 Leu-tRNA(Leu) + 7 Trp-tRNA(Trp) + 15 Met-tRNA(Met) + 5 Cys-tRNA(Cys) + 12 His-tRNA(His) + 20 Tyr-tRNA(Tyr) + 56 Ala-tRNA(Ala) + 22 Asn-tRNA(Asn) + 14 Gln-tRNA(Gln) + 40 Gly-tRNA(Gly) + 59 Lys-tRNA(Lys) + 32 Phe-tRNA(Phe) + 30 Pro-tRNA(Pro) + 39 Ser-tRNA(Ser) + 33 Thr-tRNA(Thr) + 40 Asp-tRNA(Asp) + 36 s_0428 + 67 s_0748 -> 2670 H+ + 1335 ADP + 2670 phosphate + 1335 GDP + 51 tRNA(Val), cytoplasmic + 36 tRNA(Ile), cytoplasmic + 53 tRNA(Leu), cytoplasmic + 7 tRNA(Trp), cytoplasmic + 15 tRNA(Met), cytoplasmic + 5 tRNA(Cys), cytoplasmic + 12 tRNA(His), cytoplasmic + 20 tRNA(Tyr), cytoplasmic + 56 tRNA(Ala), cytoplasmic + 22 tRNA(Asn), cytoplasmic + 14 tRNA(Gln), cytoplasmic + 40 tRNA(Gly), cytoplasmic + 59 tRNA(Lys), cytoplasmic + 32 tRNA(Phe), cytoplasmic + 30 tRNA(Pro), cytoplasmic + 39 tRNA(Ser), cytoplasmic + 33 tRNA(Thr), cytoplasmic + 40 tRNA(Asp), cytoplasmic + KLMA 80312 peptide + 36 s_1583 + 67 s_1591  (cytoplasm)

15700. r_KLMA_80317_peptide_translation
   1013 ATP + 2026 H2O + 1013 GTP + 42 Val-tRNA(Val) + 35 Ile-tRNA(Ile) + 47 Leu-tRNA(Leu) + 10 Trp-tRNA(Trp) + 9 Met-tRNA(Met) + 5 Cys-tRNA(Cys) + 14 His-tRNA(His) + 21 Tyr-tRNA(Tyr) + 27 Ala-tRNA(Ala) + 28 Asn-tRNA(Asn) + 19 Gln-tRNA(Gln) + 35 Gly-tRNA(Gly) + 31 Lys-tRNA(Lys) + 24 Phe-tRNA(Phe) + 20 Pro-tRNA(Pro) + 41 Ser-tRNA(Ser) + 20 Thr-tRNA(Thr) + 20 Asp-tRNA(Asp) + 18 s_0428 + 40 s_0748 -> 2026 H+ + 1013 ADP + 2026 phosphate + 1013 GDP + 42 tRNA(Val), cytoplasmic + 35 tRNA(Ile), cytoplasmic + 47 tRNA(Leu), cytoplasmic + 10 tRNA(Trp), cytoplasmic + 9 tRNA(Met), cytoplasmic + 5 tRNA(Cys), cytoplasmic + 14 tRNA(His), cytoplasmic + 21 tRNA(Tyr), cytoplasmic + 27 tRNA(Ala), cytoplasmic + 28 tRNA(Asn), cytoplasmic + 19 tRNA(Gln), cytoplasmic + 35 tRNA(Gly), cytoplasmic + 31 tRNA(Lys), cytoplasmic + 24 tRNA(Phe), cytoplasmic + 20 tRNA(Pro), cytoplasmic + 41 tRNA(Ser), cytoplasmic + 20 tRNA(Thr), cytoplasmic + 20 tRNA(Asp), cytoplasmic + KLMA 80317 peptide + 18 s_1583 + 40 s_1591  (cytoplasm)

15701. r_KLMA_80318_peptide_translation
   1143 ATP + 2286 H2O + 1143 GTP + 35 Val-tRNA(Val) + 34 Ile-tRNA(Ile) + 57 Leu-tRNA(Leu) + 7 Trp-tRNA(Trp) + 14 Met-tRNA(Met) + 3 Cys-tRNA(Cys) + 10 His-tRNA(His) + 26 Tyr-tRNA(Tyr) + 39 Ala-tRNA(Ala) + 26 Asn-tRNA(Asn) + 18 Gln-tRNA(Gln) + 40 Gly-tRNA(Gly) + 41 Lys-tRNA(Lys) + 20 Phe-tRNA(Phe) + 34 Pro-tRNA(Pro) + 40 Ser-tRNA(Ser) + 31 Thr-tRNA(Thr) + 32 Asp-tRNA(Asp) + 18 s_0428 + 46 s_0748 -> 2286 H+ + 1143 ADP + 2286 phosphate + 1143 GDP + 35 tRNA(Val), cytoplasmic + 34 tRNA(Ile), cytoplasmic + 57 tRNA(Leu), cytoplasmic + 7 tRNA(Trp), cytoplasmic + 14 tRNA(Met), cytoplasmic + 3 tRNA(Cys), cytoplasmic + 10 tRNA(His), cytoplasmic + 26 tRNA(Tyr), cytoplasmic + 39 tRNA(Ala), cytoplasmic + 26 tRNA(Asn), cytoplasmic + 18 tRNA(Gln), cytoplasmic + 40 tRNA(Gly), cytoplasmic + 41 tRNA(Lys), cytoplasmic + 20 tRNA(Phe), cytoplasmic + 34 tRNA(Pro), cytoplasmic + 40 tRNA(Ser), cytoplasmic + 31 tRNA(Thr), cytoplasmic + 32 tRNA(Asp), cytoplasmic + KLMA 80318 peptide + 18 s_1583 + 46 s_1591  (cytoplasm)

15702. r_KLMA_80322_peptide_translation
   127 ATP + 254 H2O + 127 GTP + 3 Val-tRNA(Val) + 6 Ile-tRNA(Ile) + 6 Leu-tRNA(Leu) + 2 Trp-tRNA(Trp) + 4 Met-tRNA(Met) + 2 His-tRNA(His) + 3 Tyr-tRNA(Tyr) + 5 Ala-tRNA(Ala) + 2 Asn-tRNA(Asn) + 3 Gln-tRNA(Gln) + 2 Gly-tRNA(Gly) + 6 Lys-tRNA(Lys) + 4 Phe-tRNA(Phe) + 7 Pro-tRNA(Pro) + 4 Ser-tRNA(Ser) + 3 s_0428 + s_0748 -> 254 H+ + 127 ADP + 254 phosphate + 127 GDP + 3 tRNA(Val), cytoplasmic + 6 tRNA(Ile), cytoplasmic + 6 tRNA(Leu), cytoplasmic + 2 tRNA(Trp), cytoplasmic + 4 tRNA(Met), cytoplasmic + 2 tRNA(His), cytoplasmic + 3 tRNA(Tyr), cytoplasmic + 5 tRNA(Ala), cytoplasmic + 2 tRNA(Asn), cytoplasmic + 3 tRNA(Gln), cytoplasmic + 2 tRNA(Gly), cytoplasmic + 6 tRNA(Lys), cytoplasmic + 4 tRNA(Phe), cytoplasmic + 7 tRNA(Pro), cytoplasmic + 4 tRNA(Ser), cytoplasmic + KLMA 80322 peptide + 3 s_1583 + s_1591  (cytoplasm)

15703. r_KLMA_80332_peptide_translation
   521 ATP + 1042 H2O + 521 GTP + 16 Val-tRNA(Val) + 26 Ile-tRNA(Ile) + 22 Leu-tRNA(Leu) + Trp-tRNA(Trp) + 5 Met-tRNA(Met) + Cys-tRNA(Cys) + 5 His-tRNA(His) + 10 Tyr-tRNA(Tyr) + 10 Ala-tRNA(Ala) + 13 Asn-tRNA(Asn) + 7 Gln-tRNA(Gln) + 7 Gly-tRNA(Gly) + 24 Lys-tRNA(Lys) + 14 Phe-tRNA(Phe) + 14 Pro-tRNA(Pro) + 15 Ser-tRNA(Ser) + 14 Thr-tRNA(Thr) + 15 Asp-tRNA(Asp) + 13 s_0428 + 28 s_0748 -> 1042 H+ + 521 ADP + 1042 phosphate + 521 GDP + 16 tRNA(Val), cytoplasmic + 26 tRNA(Ile), cytoplasmic + 22 tRNA(Leu), cytoplasmic + tRNA(Trp), cytoplasmic + 5 tRNA(Met), cytoplasmic + tRNA(Cys), cytoplasmic + 5 tRNA(His), cytoplasmic + 10 tRNA(Tyr), cytoplasmic + 10 tRNA(Ala), cytoplasmic + 13 tRNA(Asn), cytoplasmic + 7 tRNA(Gln), cytoplasmic + 7 tRNA(Gly), cytoplasmic + 24 tRNA(Lys), cytoplasmic + 14 tRNA(Phe), cytoplasmic + 14 tRNA(Pro), cytoplasmic + 15 tRNA(Ser), cytoplasmic + 14 tRNA(Thr), cytoplasmic + 15 tRNA(Asp), cytoplasmic + KLMA 80332 peptide + 13 s_1583 + 28 s_1591  (cytoplasm)

15704. r_KLMA_80334_peptide_translation
   307 ATP + 614 H2O + 307 GTP + 8 Val-tRNA(Val) + 11 Ile-tRNA(Ile) + 11 Leu-tRNA(Leu) + 2 Trp-tRNA(Trp) + 7 Met-tRNA(Met) + 5 Cys-tRNA(Cys) + 3 His-tRNA(His) + 7 Tyr-tRNA(Tyr) + 6 Ala-tRNA(Ala) + 5 Asn-tRNA(Asn) + 2 Gln-tRNA(Gln) + 20 Gly-tRNA(Gly) + 11 Lys-tRNA(Lys) + 3 Phe-tRNA(Phe) + 5 Pro-tRNA(Pro) + 7 Ser-tRNA(Ser) + 9 Thr-tRNA(Thr) + 9 Asp-tRNA(Asp) + 6 s_0428 + 16 s_0748 -> 614 H+ + 307 ADP + 614 phosphate + 307 GDP + 8 tRNA(Val), cytoplasmic + 11 tRNA(Ile), cytoplasmic + 11 tRNA(Leu), cytoplasmic + 2 tRNA(Trp), cytoplasmic + 7 tRNA(Met), cytoplasmic + 5 tRNA(Cys), cytoplasmic + 3 tRNA(His), cytoplasmic + 7 tRNA(Tyr), cytoplasmic + 6 tRNA(Ala), cytoplasmic + 5 tRNA(Asn), cytoplasmic + 2 tRNA(Gln), cytoplasmic + 20 tRNA(Gly), cytoplasmic + 11 tRNA(Lys), cytoplasmic + 3 tRNA(Phe), cytoplasmic + 5 tRNA(Pro), cytoplasmic + 7 tRNA(Ser), cytoplasmic + 9 tRNA(Thr), cytoplasmic + 9 tRNA(Asp), cytoplasmic + KLMA 80334 peptide + 6 s_1583 + 16 s_1591  (cytoplasm)

15705. r_KLMA_80336_peptide_translation
   1105 ATP + 2210 H2O + 1105 GTP + 31 Val-tRNA(Val) + 32 Ile-tRNA(Ile) + 57 Leu-tRNA(Leu) + 9 Trp-tRNA(Trp) + 15 Met-tRNA(Met) + 11 Cys-tRNA(Cys) + 13 His-tRNA(His) + 24 Tyr-tRNA(Tyr) + 24 Ala-tRNA(Ala) + 30 Asn-tRNA(Asn) + 23 Gln-tRNA(Gln) + 29 Gly-tRNA(Gly) + 40 Lys-tRNA(Lys) + 17 Phe-tRNA(Phe) + 22 Pro-tRNA(Pro) + 52 Ser-tRNA(Ser) + 25 Thr-tRNA(Thr) + 36 Asp-tRNA(Asp) + 24 s_0428 + 38 s_0748 -> 2210 H+ + 1105 ADP + 2210 phosphate + 1105 GDP + 31 tRNA(Val), cytoplasmic + 32 tRNA(Ile), cytoplasmic + 57 tRNA(Leu), cytoplasmic + 9 tRNA(Trp), cytoplasmic + 15 tRNA(Met), cytoplasmic + 11 tRNA(Cys), cytoplasmic + 13 tRNA(His), cytoplasmic + 24 tRNA(Tyr), cytoplasmic + 24 tRNA(Ala), cytoplasmic + 30 tRNA(Asn), cytoplasmic + 23 tRNA(Gln), cytoplasmic + 29 tRNA(Gly), cytoplasmic + 40 tRNA(Lys), cytoplasmic + 17 tRNA(Phe), cytoplasmic + 22 tRNA(Pro), cytoplasmic + 52 tRNA(Ser), cytoplasmic + 25 tRNA(Thr), cytoplasmic + 36 tRNA(Asp), cytoplasmic + KLMA 80336 peptide + 24 s_1583 + 38 s_1591  (cytoplasm)

15706. r_KLMA_80337_peptide_translation
   179 ATP + 358 H2O + 179 GTP + 10 Val-tRNA(Val) + 3 Ile-tRNA(Ile) + 10 Leu-tRNA(Leu) + 2 Met-tRNA(Met) + His-tRNA(His) + Tyr-tRNA(Tyr) + 10 Ala-tRNA(Ala) + 3 Asn-tRNA(Asn) + 5 Gln-tRNA(Gln) + 7 Gly-tRNA(Gly) + 8 Lys-tRNA(Lys) + 5 Phe-tRNA(Phe) + 3 Pro-tRNA(Pro) + 9 Ser-tRNA(Ser) + 3 Thr-tRNA(Thr) + 3 Asp-tRNA(Asp) + 4 s_0428 + 2 s_0748 -> 358 H+ + 179 ADP + 358 phosphate + 179 GDP + 10 tRNA(Val), cytoplasmic + 3 tRNA(Ile), cytoplasmic + 10 tRNA(Leu), cytoplasmic + 2 tRNA(Met), cytoplasmic + tRNA(His), cytoplasmic + tRNA(Tyr), cytoplasmic + 10 tRNA(Ala), cytoplasmic + 3 tRNA(Asn), cytoplasmic + 5 tRNA(Gln), cytoplasmic + 7 tRNA(Gly), cytoplasmic + 8 tRNA(Lys), cytoplasmic + 5 tRNA(Phe), cytoplasmic + 3 tRNA(Pro), cytoplasmic + 9 tRNA(Ser), cytoplasmic + 3 tRNA(Thr), cytoplasmic + 3 tRNA(Asp), cytoplasmic + KLMA 80337 peptide + 4 s_1583 + 2 s_1591  (cytoplasm)

15707. r_KLMA_80339_peptide_translation
   735 ATP + 1470 H2O + 735 GTP + 30 Val-tRNA(Val) + 21 Ile-tRNA(Ile) + 29 Leu-tRNA(Leu) + 4 Trp-tRNA(Trp) + 7 Met-tRNA(Met) + 11 Cys-tRNA(Cys) + 10 His-tRNA(His) + 13 Tyr-tRNA(Tyr) + 29 Ala-tRNA(Ala) + 11 Asn-tRNA(Asn) + 9 Gln-tRNA(Gln) + 36 Gly-tRNA(Gly) + 29 Lys-tRNA(Lys) + 15 Phe-tRNA(Phe) + 19 Pro-tRNA(Pro) + 22 Ser-tRNA(Ser) + 13 Thr-tRNA(Thr) + 17 Asp-tRNA(Asp) + 12 s_0428 + 30 s_0748 -> 1470 H+ + 735 ADP + 1470 phosphate + 735 GDP + 30 tRNA(Val), cytoplasmic + 21 tRNA(Ile), cytoplasmic + 29 tRNA(Leu), cytoplasmic + 4 tRNA(Trp), cytoplasmic + 7 tRNA(Met), cytoplasmic + 11 tRNA(Cys), cytoplasmic + 10 tRNA(His), cytoplasmic + 13 tRNA(Tyr), cytoplasmic + 29 tRNA(Ala), cytoplasmic + 11 tRNA(Asn), cytoplasmic + 9 tRNA(Gln), cytoplasmic + 36 tRNA(Gly), cytoplasmic + 29 tRNA(Lys), cytoplasmic + 15 tRNA(Phe), cytoplasmic + 19 tRNA(Pro), cytoplasmic + 22 tRNA(Ser), cytoplasmic + 13 tRNA(Thr), cytoplasmic + 17 tRNA(Asp), cytoplasmic + KLMA 80339 peptide + 12 s_1583 + 30 s_1591  (cytoplasm)

15708. r_KLMA_80344_peptide_translation
   1017 ATP + 2034 H2O + 1017 GTP + 32 Val-tRNA(Val) + 37 Ile-tRNA(Ile) + 41 Leu-tRNA(Leu) + 2 Trp-tRNA(Trp) + 16 Met-tRNA(Met) + 7 Cys-tRNA(Cys) + 15 His-tRNA(His) + 20 Tyr-tRNA(Tyr) + 35 Ala-tRNA(Ala) + 17 Asn-tRNA(Asn) + 27 Gln-tRNA(Gln) + 30 Gly-tRNA(Gly) + 37 Lys-tRNA(Lys) + 18 Phe-tRNA(Phe) + 28 Pro-tRNA(Pro) + 31 Ser-tRNA(Ser) + 31 Thr-tRNA(Thr) + 30 Asp-tRNA(Asp) + 19 s_0428 + 35 s_0748 -> 2034 H+ + 1017 ADP + 2034 phosphate + 1017 GDP + 32 tRNA(Val), cytoplasmic + 37 tRNA(Ile), cytoplasmic + 41 tRNA(Leu), cytoplasmic + 2 tRNA(Trp), cytoplasmic + 16 tRNA(Met), cytoplasmic + 7 tRNA(Cys), cytoplasmic + 15 tRNA(His), cytoplasmic + 20 tRNA(Tyr), cytoplasmic + 35 tRNA(Ala), cytoplasmic + 17 tRNA(Asn), cytoplasmic + 27 tRNA(Gln), cytoplasmic + 30 tRNA(Gly), cytoplasmic + 37 tRNA(Lys), cytoplasmic + 18 tRNA(Phe), cytoplasmic + 28 tRNA(Pro), cytoplasmic + 31 tRNA(Ser), cytoplasmic + 31 tRNA(Thr), cytoplasmic + 30 tRNA(Asp), cytoplasmic + KLMA 80344 peptide + 19 s_1583 + 35 s_1591  (cytoplasm)

15709. r_KLMA_80348_peptide_translation
   1539 ATP + 3078 H2O + 1539 GTP + 67 Val-tRNA(Val) + 39 Ile-tRNA(Ile) + 68 Leu-tRNA(Leu) + 10 Trp-tRNA(Trp) + 10 Met-tRNA(Met) + 3 Cys-tRNA(Cys) + 11 His-tRNA(His) + 27 Tyr-tRNA(Tyr) + 65 Ala-tRNA(Ala) + 36 Asn-tRNA(Asn) + 36 Gln-tRNA(Gln) + 39 Gly-tRNA(Gly) + 60 Lys-tRNA(Lys) + 37 Phe-tRNA(Phe) + 42 Pro-tRNA(Pro) + 46 Ser-tRNA(Ser) + 37 Thr-tRNA(Thr) + 46 Asp-tRNA(Asp) + 34 s_0428 + 56 s_0748 -> 3078 H+ + 1539 ADP + 3078 phosphate + 1539 GDP + 67 tRNA(Val), cytoplasmic + 39 tRNA(Ile), cytoplasmic + 68 tRNA(Leu), cytoplasmic + 10 tRNA(Trp), cytoplasmic + 10 tRNA(Met), cytoplasmic + 3 tRNA(Cys), cytoplasmic + 11 tRNA(His), cytoplasmic + 27 tRNA(Tyr), cytoplasmic + 65 tRNA(Ala), cytoplasmic + 36 tRNA(Asn), cytoplasmic + 36 tRNA(Gln), cytoplasmic + 39 tRNA(Gly), cytoplasmic + 60 tRNA(Lys), cytoplasmic + 37 tRNA(Phe), cytoplasmic + 42 tRNA(Pro), cytoplasmic + 46 tRNA(Ser), cytoplasmic + 37 tRNA(Thr), cytoplasmic + 46 tRNA(Asp), cytoplasmic + KLMA 80348 peptide + 34 s_1583 + 56 s_1591  (cytoplasm)